One subsystem of AGORA2 Enterococcus faecium HF50203, a genome-scale metabolic model of Enterococcus faecium HF50203, version 2.01: 6 reactions and 8 genes.

- L-alanine <=> D-alanine in the cytosol. Alanine Racemase (EC 5.1.1.1), encoded by 1157483.3.190.peg.
- 2 D-alanine + ATP => ADP + D-Alanyl-D-alanine + proton + hydrogenphosphate in the cytosol. D-alanine--D-alanine ligase (EC 6.3.2.4), no gene assigned.
- N(omega)-(L-Arginino)succinate <=> L-arginine + Fumarate in the cytosol. Argininosuccinate Lyase (EC 4.3.2.1), encoded by 1157483.3.1362_25.peg.
- L-aspartate + ATP + L-glutamine + Water => AMP + L-asparagine + L-glutamate + proton + Diphosphate in the cytosol. Asparagine Synthase (Glutamine-Hydrolysing) (EC 6.3.5.4), encoded by 1157483.3.1888_11.peg.
- L-asparagine + Water => L-aspartate + Ammonium in the cytosol. L-Asparagine Amidohydrolase / Cyanoamino Acid Metabolism / Nitrogen Metabolism Ec:3.5.1.1 Ec:3.5.1.38, encoded by 1157483.3.786_15.peg.
- 2-Oxoglutarate + L-aspartate <=> L-glutamate + Oxaloacetate in the cytosol. Aspartate Transaminase (EC 2.6.1.1), encoded by 1157483.3.2023.peg or 1157483.3.2172.peg or 1157483.3.2367.peg or 1157483.3.777.peg.

Subsystem: Alanine and aspartate metabolism